One subsystem of iCN718 strain model 470.3348, a genome-scale metabolic model of Acinetobacter baumannii strain 470.3348: 11 reactions and 26 genes.

reaction | equation | compartment | EC | gene rule | PMID
Phenylalanine transaminase | 2-Oxoglutarate + L-Phenylalanine ⇌ L-Glutamate + Phenylpyruvate | cytosol | 2.6.1.1, 2.6.1.5, 2.6.1.57 | ABAYE0951 or ABAYE3130 or ABAYE3795 | -
Phenylpyruvate:oxygen oxidoreductase (hydroxylating,decarboxylating) | O2 + Phenylpyruvate → 2-Hydroxyphenylacetate + CO2 | cytosol | 1.13.11.27 | ABAYE0064 | -
FLAVO3 | 2-Hydroxyphenylacetate ⇌ 3-4-Dihydroxyphenylacetate | cytosol | - | ABAYE0129 or ABAYE0435 or ABAYE2606 or ABAYE2614 | -
N-Benzoylglycine amidohydrolase | N-Benzoylglycine + H2O ⇌ Benzoate + Glycine | cytosol | 3.5.1.32 | ABAYE3086 | -
GCN5 | CoA + Phenylacetylglycine ⇌ Glycine + Phenylacetyl-CoA | cytosol | - | ABAYE0497 or ABAYE0625 or ABAYE1513 or ABAYE1675 or ABAYE1715 or ABAYE2367 or ABAYE2457 or ABAYE2483 or ABAYE3572 or ABAYE3588 or ABAYE3697 | -
Phenylacetate-CoA ligase | ATP C10H12N5O13P3 + CoA + Phenylacetic acid ⇌ AMP C10H12N5O7P + Phenylacetyl-CoA + Diphosphate | cytosol | 6.2.1.30 | ABAYE2366 | -
AOP | L-Phenylalanine ⇌ 2 Phenylacetamide C8H9NO | cytosol | - | ABAYE0619 | -
Amidase | H2O + 2 Phenylacetamide C8H9NO ⇌ Ammonium + Phenylacetic acid | cytosol | 3.5.1.11, 3.5.1.4 | ABAYE1700 or ABAYE2422 | -
Aldehyde dehydrogenase (phenylacetaldehyde, NAD) | H2O + NAD+ + Phenylacetaldehyde ⇌ 2 H+ + NADH + Phenylacetic acid | cytosol | 1.2.1.39, 1.2.1.5 | ABAYE1712 | -
CAOPTT | O2 + Phenethylamine ⇌ Hydrogen peroxide + Ammonium + Phenylacetaldehyde | cytosol | - | tynA | -
D Amino acid dehydrogenase  phe D | FAD + H2O + D-phenylalanine → FADH2 + Ammonium + Phenylpyruvate | cytosol | - | - | -

Subsystem: Phenylalanine metabolism